One subsystem of SRR9206220.asm1 (Gibbons-Lab/2021_microbiome_course_data), a genome-scale metabolic model of an organism or community that the file does not name: 3 reactions and 3 genes.
The model file names no subsystems; reactions are grouped by the subsystem or pathway that their identifiers have in BiGG, VMH, KEGG or MetaCyc, so a group may be only a fragment of its pathway.

1. Myo Inositol 1 phosphate synthase, EC 5.5.1.4
   D-Glucose 6-phosphate => 1D-myo-Inositol 1-phosphate  (cytosol)
   Genes: k141_2117_1 or k141_682_6

2. 1D-myo-inositol-3-phosphate lyase (isomerizing), EC 5.5.1.4
   D-Glucose 6-phosphate <=> 1D-myo-Inositol 3-phosphate  (cytosol)
   Genes: k141_682_6

3. 1D-myo-Inositol 3-phosphate phosphohydrolase, EC 3.1.3.25
   H2O + 1D-myo-Inositol 3-phosphate => Myo-Inositol + Phosphate  (cytosol)
   Genes: k141_468_2

Genes: k141_2117_1, k141_682_6, k141_468_2

Subsystem: Inositol phosphate metabolism